A KEGG organism pathway
Organism: Achromobacter xylosoxidans A8 (Prokaryotes > Bacteria > Betaproteobacteria > Achromobacter)
Projected from a reference pathway through KEGG orthologs, so not all of it need apply to this organism.

[Reaction sequence 1]
1) Pyruvate => (S)-2-Acetolactate. (S)-2-Acetolactate + CO2 <=> 2 Pyruvate (R00226, EC 2.2.1.6). Catalysed by acetolactate synthase I/II/III large subunit: ilvB1 (AXYL_00060), atrC (AXYL_00539), ilvB2 (AXYL_00803), ilvB3 (AXYL_01238), AXYL_03046, AXYL_03087, AXYL_03092, AXYL_04688, AXYL_05024, AXYL_05048, AXYL_05508; acetolactate synthase I/III small subunit: ilvN (AXYL_01239).
2) (S)-2-Acetolactate <=> 3-Hydroxy-3-methyl-2-oxobutanoic acid (R05071, EC 1.1.1.86). Catalysed by ketol-acid reductoisomerase: ilvC (AXYL_01240).
3) 3-Hydroxy-3-methyl-2-oxobutanoic acid => (R)-2,3-Dihydroxy-3-methylbutanoate. (R)-2,3-Dihydroxy-3-methylbutanoate + NADP+ <=> 3-Hydroxy-3-methyl-2-oxobutanoic acid + NADPH + H+ (R04440, EC 1.1.1.86). Catalysed by ketol-acid reductoisomerase: ilvC.
  Alternative to steps 2-3: (S)-2-Acetolactate => (R)-2,3-Dihydroxy-3-methylbutanoate. (R)-2,3-Dihydroxy-3-methylbutanoate + NADP+ <=> (S)-2-Acetolactate + NADPH + H+ (R04439, EC 1.1.1.86). Catalysed by ketol-acid reductoisomerase: ilvC.
4) (R)-2,3-Dihydroxy-3-methylbutanoate => 3-Methyl-2-oxobutanoic acid. (R)-2,3-Dihydroxy-3-methylbutanoate <=> 3-Methyl-2-oxobutanoic acid + H2O (R04441, EC 4.2.1.9). Catalysed by dihydroxy-acid dehydratase: ilvD1 (AXYL_00765), ilvD2 (AXYL_03789), ilvD3 (AXYL_05937).
5) 3-Methyl-2-oxobutanoic acid <=> L-Valine. L-Valine + 2-Oxoglutarate <=> 3-Methyl-2-oxobutanoic acid + L-Glutamate (R01214, EC 2.6.1.42). Catalysed by branched-chain amino acid aminotransferase: ilvE (AXYL_01012), AXYL_01507.
6) New starting compound: 2-Oxobutanoate => (S)-2-Aceto-2-hydroxybutanoate. Pyruvate + 2-Oxobutanoate <=> (S)-2-Aceto-2-hydroxybutanoate + CO2 (R08648, EC 2.2.1.6). Catalysed by acetolactate synthase I/II/III large subunit: ilvB1, atrC, ilvB2, ilvB3, AXYL_03046, AXYL_03087, AXYL_03092, AXYL_04688, AXYL_05024, AXYL_05048, AXYL_05508; acetolactate synthase I/III small subunit: ilvN.
7) (S)-2-Aceto-2-hydroxybutanoate <=> (R)-3-Hydroxy-3-methyl-2-oxopentanoate (R05069, EC 1.1.1.86). Catalysed by ketol-acid reductoisomerase: ilvC.
8) (R)-3-Hydroxy-3-methyl-2-oxopentanoate => (R)-2,3-Dihydroxy-3-methylpentanoate. (R)-2,3-Dihydroxy-3-methylpentanoate + NADP+ <=> (R)-3-Hydroxy-3-methyl-2-oxopentanoate + NADPH + H+ (R05068, EC 1.1.1.86). Catalysed by ketol-acid reductoisomerase: ilvC.
9) (R)-2,3-Dihydroxy-3-methylpentanoate => (S)-3-Methyl-2-oxopentanoic acid. (R)-2,3-Dihydroxy-3-methylpentanoate <=> (S)-3-Methyl-2-oxopentanoic acid + H2O (R05070, EC 4.2.1.9). Catalysed by dihydroxy-acid dehydratase: ilvD1, ilvD2, ilvD3.
10) (S)-3-Methyl-2-oxopentanoic acid <=> L-Isoleucine. L-Isoleucine + 2-Oxoglutarate <=> (S)-3-Methyl-2-oxopentanoic acid + L-Glutamate (R02199, EC 2.6.1.42). Catalysed by branched-chain amino acid aminotransferase: ilvE, AXYL_01507.

[Reaction sequence 2]
1) Oxaloacetate + Acetyl-CoA => Citrate. Citrate + CoA <=> Acetyl-CoA + H2O + Oxaloacetate (R00351, EC 2.3.3.1, 2.3.3.5). Catalysed by citrate synthase: AXYL_00262, AXYL_00510, gltA (AXYL_01634), AXYL_04939, AXYL_05469; 2-methylcitrate synthase: prpC (AXYL_01625).
2) Citrate => Isocitrate. Citrate <=> cis-Aconitate + H2O (R01325, EC 4.2.1.3). Catalysed by aconitate hydratase 2 / 2-methylisocitrate dehydratase: acnA1 (AXYL_04420); aconitate hydratase A / 2-methylisocitrate dehydratase: acnA2 (AXYL_04435), acnA3 (AXYL_05325), acnA4 (AXYL_06011). Then: Isocitrate <=> cis-Aconitate + H2O (R01900, EC 4.2.1.3). Catalysed by aconitate hydratase 2 / 2-methylisocitrate dehydratase: acnA1; aconitate hydratase A / 2-methylisocitrate dehydratase: acnA2, acnA3, acnA4. Alternatively: Citrate <=> Isocitrate (R01324, EC 4.2.1.3). Catalysed by aconitate hydratase 2 / 2-methylisocitrate dehydratase: acnA1; aconitate hydratase A / 2-methylisocitrate dehydratase: acnA2, acnA3, acnA4.
3) Isocitrate => 2-Oxoglutarate. Isocitrate + NADP+ <=> Oxalosuccinate + NADPH + H+ (R01899, EC 1.1.1.42). Catalysed by isocitrate dehydrogenase: icd1 (AXYL_01184), icd2 (AXYL_03079). Then: Oxalosuccinate <=> 2-Oxoglutarate + CO2 (R00268, EC 1.1.1.42). Catalysed by isocitrate dehydrogenase: icd1, icd2. Alternatively: Isocitrate + NADP+ <=> 2-Oxoglutarate + CO2 + NADPH + H+ (R00267, EC 1.1.1.42). Catalysed by isocitrate dehydrogenase: icd1, icd2.

[Reaction sequence 3]
1) L-Glutamate => N-Acetyl-L-glutamate. Acetyl-CoA + L-Glutamate <=> CoA + N-Acetyl-L-glutamate (R00259, EC 2.3.1.1). Catalysed by glutamate N-acetyltransferase / amino-acid N-acetyltransferase: argJ (AXYL_00571); amino-acid N-acetyltransferase: argA (AXYL_02005).
2) N-Acetyl-L-glutamate => N-Acetyl-L-glutamate 5-phosphate. ATP + N-Acetyl-L-glutamate <=> ADP + N-Acetyl-L-glutamate 5-phosphate (R02649, EC 2.7.2.8). Catalysed by acetylglutamate kinase: argB (AXYL_06157).
3) N-Acetyl-L-glutamate 5-phosphate => N-Acetyl-L-glutamate 5-semialdehyde. N-Acetyl-L-glutamate 5-semialdehyde + Orthophosphate + NADP+ <=> N-Acetyl-L-glutamate 5-phosphate + NADPH + H+ (R03443, EC 1.2.1.38). Catalysed by N-acetyl-gamma-glutamyl-phosphate reductase: argC1 (AXYL_00663), argC2 (AXYL_03038).
4) N-Acetyl-L-glutamate 5-semialdehyde => N-Acetylornithine. N-Acetylornithine + 2-Oxoglutarate <=> N-Acetyl-L-glutamate 5-semialdehyde + L-Glutamate (R02283, EC 2.6.1.11). Catalysed by acetylornithine/N-succinyldiaminopimelate aminotransferase: AXYL_00078, argD (AXYL_01974).
5) N-Acetylornithine => L-Ornithine. N-Acetylornithine + H2O <=> Acetate + L-Ornithine (R00669, EC 3.5.1.16). Catalysed by acetylornithine deacetylase: argE1 (AXYL_00856), argE2 (AXYL_01293), argE3 (AXYL_01525), argE4 (AXYL_05506). Alternatively: N-Acetylornithine + L-Glutamate <=> L-Ornithine + N-Acetyl-L-glutamate (R02282, EC 2.3.1.35). Catalysed by glutamate N-acetyltransferase / amino-acid N-acetyltransferase: argJ.

[Reaction sequence 4]
1) 3-Methyl-2-oxobutanoic acid + Acetyl-CoA => alpha-Isopropylmalate. alpha-Isopropylmalate + CoA <=> Acetyl-CoA + 3-Methyl-2-oxobutanoic acid + H2O (R01213, EC 2.3.3.13). Catalysed by 2-isopropylmalate synthase: leuA (AXYL_00138).
2) alpha-Isopropylmalate => (2R,3S)-3-Isopropylmalate. alpha-Isopropylmalate <=> 2-Isopropylmaleate + H2O (R03968, EC 4.2.1.33). Catalysed by 3-isopropylmalate/(R)-2-methylmalate dehydratase large subunit: leuC1 (AXYL_02234), leuC2 (AXYL_02693), leuC3 (AXYL_06237); 3-isopropylmalate/(R)-2-methylmalate dehydratase small subunit: leuD1 (AXYL_02235), leuD2 (AXYL_02694), leuD3 (AXYL_06236). Then: (2R,3S)-3-Isopropylmalate <=> 2-Isopropylmaleate + H2O (R04001, EC 4.2.1.33). Catalysed by 3-isopropylmalate/(R)-2-methylmalate dehydratase large subunit: leuC1, leuC2, leuC3; 3-isopropylmalate/(R)-2-methylmalate dehydratase small subunit: leuD1, leuD2, leuD3.
3) (2R,3S)-3-Isopropylmalate => 4-Methyl-2-oxopentanoate. (2R,3S)-3-Isopropylmalate + NAD+ <=> (2S)-2-Isopropyl-3-oxosuccinate + NADH + H+ (R04426, EC 1.1.1.85). Catalysed by 3-isopropylmalate dehydrogenase: leuB1 (AXYL_02236), leuB2 (AXYL_03894). Then: 4-Methyl-2-oxopentanoate + CO2 <=> (2S)-2-Isopropyl-3-oxosuccinate (R01652). Non-enzymatic.

[Reaction sequence 5]
1) L-Aspartate => 4-Phospho-L-aspartate. ATP + L-Aspartate <=> ADP + 4-Phospho-L-aspartate (R00480, EC 2.7.2.4). Catalysed by aspartate kinase: lysC (AXYL_04536).
2) 4-Phospho-L-aspartate => L-Aspartate 4-semialdehyde. L-Aspartate 4-semialdehyde + Orthophosphate + NADP+ <=> 4-Phospho-L-aspartate + NADPH + H+ (R02291, EC 1.2.1.11). Catalysed by aspartate-semialdehyde dehydrogenase: asd (AXYL_02237).
3) L-Aspartate 4-semialdehyde => L-2,4-Diaminobutanoate. L-Glutamate + L-Aspartate 4-semialdehyde <=> 2-Oxoglutarate + L-2,4-Diaminobutanoate (R06977, EC 2.6.1.76). Catalysed by diaminobutyrate-2-oxoglutarate transaminase: ectB (AXYL_02145).
4) L-2,4-Diaminobutanoate => N(gamma)-Acetyldiaminobutyrate. L-2,4-Diaminobutanoate + Acetyl-CoA <=> N(gamma)-Acetyldiaminobutyrate + CoA (R06978, EC 2.3.1.178). Catalysed by L-2,4-diaminobutyric acid acetyltransferase: ectA (AXYL_02144).
5) N(gamma)-Acetyldiaminobutyrate => Ectoine. N(gamma)-Acetyldiaminobutyrate <=> H2O + Ectoine (R06979, EC 4.2.1.108). Catalysed by L-ectoine synthase: AXYL_00024, ectC (AXYL_02146).

[Reaction sequence 6 (genes listed for only part of it)]
1) Pyruvate => (R)-2-Methylmalate. Reaction R07399. No gene is listed for this step.
2) (R)-2-Methylmalate => 2-Methylmaleate. (R)-2-Methylmalate <=> 2-Methylmaleate + H2O (R03896, EC 4.2.1.35). Catalysed by 3-isopropylmalate/(R)-2-methylmalate dehydratase large subunit: leuC1, leuC2, leuC3; 3-isopropylmalate/(R)-2-methylmalate dehydratase small subunit: leuD1, leuD2, leuD3.
3) 2-Methylmaleate => D-erythro-3-Methylmalate. 2-Methylmaleate + H2O <=> D-erythro-3-Methylmalate (R03898, EC 4.2.1.35). Catalysed by 3-isopropylmalate/(R)-2-methylmalate dehydratase large subunit: leuC1, leuC2, leuC3; 3-isopropylmalate/(R)-2-methylmalate dehydratase small subunit: leuD1, leuD2, leuD3.
4) D-erythro-3-Methylmalate => 2-Oxobutanoate. 2-Oxobutanoate + CO2 + NADH + H+ <=> D-erythro-3-Methylmalate + NAD+ (R00994, EC 1.1.1.85). Catalysed by 3-isopropylmalate dehydrogenase: leuB1, leuB2.

[Further reactions]
  Links 2-Oxoglutarate + L-Phenylalanine and L-Glutamate + Phenylpyruvate. L-Phenylalanine + 2-Oxoglutarate <=> Phenylpyruvate + L-Glutamate (R00694, EC 2.6.1.1). Catalysed by aspartate aminotransferase: aspC (AXYL_03537), aatB (AXYL_05509).
  Links 2-Oxoglutarate + L-Tyrosine and L-Glutamate + 3-(4-Hydroxyphenyl)pyruvate. L-Tyrosine + 2-Oxoglutarate <=> 3-(4-Hydroxyphenyl)pyruvate + L-Glutamate (R00734, EC 2.6.1.1). Catalysed by aspartate aminotransferase: aspC, aatB.
  2-Oxoglutarate => Succinyl-CoA. 2-Oxoglutarate + CoA + NAD+ <=> Succinyl-CoA + CO2 + NADH + H+ (R08549, EC 1.2.1.105). Catalysed by 2-oxoglutarate dehydrogenase E1 component: sucA (AXYL_01645); dihydrolipoyl dehydrogenase: lpdA1 (AXYL_01647), lpdA2 (AXYL_02632), lpdA3 (AXYL_02723), AXYL_03404, lpdA4 (AXYL_04890), lpdA5 (AXYL_05935); 2-oxoglutarate dehydrogenase E2 component (dihydrolipoamide succinyltransferase): sucB (AXYL_01646).
  2-Oxoadipate => Glutaryl-CoA. 2-Oxoadipate + CoA + NAD+ <=> Glutaryl-CoA + CO2 + NADH + H+ (R01933, EC 1.2.1.-). Catalysed by dihydrolipoyl dehydrogenase: lpdA1, lpdA2, lpdA3, AXYL_03404, lpdA4, lpdA5; 2-oxoglutarate dehydrogenase E2 component (dihydrolipoamide succinyltransferase): sucB.
  2-Oxoadipate <=> L-2-Aminoadipate. L-2-Aminoadipate + 2-Oxoglutarate <=> 2-Oxoadipate + L-Glutamate (R01939, EC 2.6.1.39). Catalysed by 2-aminoadipate transaminase: AXYL_06118, lysN (AXYL_06332).
  Pyruvate => Acetyl-CoA. Pyruvate + CoA + NAD+ <=> Acetyl-CoA + CO2 + NADH + H+ (R00209, EC 1.2.1.104). Catalysed by pyruvate dehydrogenase E1 component: aceE1 (AXYL_01638), aceE2 (AXYL_02392), aceE3 (AXYL_02721); dihydrolipoyl dehydrogenase: lpdA1, lpdA2, lpdA3, AXYL_03404, lpdA4, lpdA5; pyruvate dehydrogenase E2 component (dihydrolipoyllysine-residue acetyltransferase): aceF (AXYL_02722), pdhC (AXYL_04898), AXYL_05934.
  3-Methyl-2-oxobutanoic acid => 2-Methylpropanoyl-CoA. 3-Methyl-2-oxobutanoic acid + CoA + NAD+ <=> 2-Methylpropanoyl-CoA + CO2 + NADH + H+ (R01210, EC 1.2.1.25). Catalysed by 2-oxoisovalerate dehydrogenase E1 component subunit alpha: AXYL_02629; 2-oxoisovalerate dehydrogenase E1 component subunit beta: bkdA (AXYL_02630); dihydrolipoyl dehydrogenase: lpdA1, lpdA2, lpdA3, AXYL_03404, lpdA4, lpdA5; 2-oxoisovalerate dehydrogenase E2 component (dihydrolipoyl transacylase): bkdB (AXYL_02631); 2-oxoisovalerate dehydrogenase E1 component: AXYL_01406, AXYL_05932.
  2-Oxobutanoate <=> (S)-2-Aminobutanoate. (S)-2-Aminobutanoate + 2-Oxoglutarate <=> 2-Oxobutanoate + L-Glutamate (R10991, EC 2.6.1.42). Catalysed by branched-chain amino acid aminotransferase: ilvE, AXYL_01507.
  (S)-3-Methyl-2-oxopentanoic acid => (S)-2-Methylbutanoyl-CoA. (S)-3-Methyl-2-oxopentanoic acid + CoA + NAD+ <=> (S)-2-Methylbutanoyl-CoA + CO2 + NADH + H+ (R03171, EC 1.2.1.25). Catalysed by 2-oxoisovalerate dehydrogenase E1 component subunit alpha: AXYL_02629; 2-oxoisovalerate dehydrogenase E1 component subunit beta: bkdA; dihydrolipoyl dehydrogenase: lpdA1, lpdA2, lpdA3, AXYL_03404, lpdA4, lpdA5; 2-oxoisovalerate dehydrogenase E2 component (dihydrolipoyl transacylase): bkdB; 2-oxoisovalerate dehydrogenase E1 component: AXYL_01406, AXYL_05932.
  Oxaloacetate <=> L-Aspartate. L-Aspartate + 2-Oxoglutarate <=> Oxaloacetate + L-Glutamate (R00355, EC 2.6.1.1). Catalysed by aspartate aminotransferase: aspC, aatB.
  alpha-Isopropylmalate => (2R,3S)-3-Isopropylmalate. (2R,3S)-3-Isopropylmalate <=> alpha-Isopropylmalate (R10170, EC 4.2.1.33). Catalysed by 3-isopropylmalate/(R)-2-methylmalate dehydratase large subunit: leuC1, leuC2, leuC3; 3-isopropylmalate/(R)-2-methylmalate dehydratase small subunit: leuD1, leuD2, leuD3.
  (2R,3S)-3-Isopropylmalate => 4-Methyl-2-oxopentanoate. (2R,3S)-3-Isopropylmalate + NAD+ <=> 4-Methyl-2-oxopentanoate + CO2 + NADH + H+ (R10052, EC 1.1.1.85). Catalysed by 3-isopropylmalate dehydrogenase: leuB1, leuB2.
  4-Methyl-2-oxopentanoate <=> L-Leucine. L-Leucine + 2-Oxoglutarate <=> 4-Methyl-2-oxopentanoate + L-Glutamate (R01090, EC 2.6.1.42). Catalysed by branched-chain amino acid aminotransferase: ilvE, AXYL_01507.
  4-Methyl-2-oxopentanoate => 3-Methylbutanoyl-CoA. 4-Methyl-2-oxopentanoate + CoA + NAD+ <=> 3-Methylbutanoyl-CoA + CO2 + NADH + H+ (R01651, EC 1.2.1.25). Catalysed by 2-oxoisovalerate dehydrogenase E1 component subunit alpha: AXYL_02629; 2-oxoisovalerate dehydrogenase E1 component subunit beta: bkdA; dihydrolipoyl dehydrogenase: lpdA1, lpdA2, lpdA3, AXYL_03404, lpdA4, lpdA5; 2-oxoisovalerate dehydrogenase E2 component (dihydrolipoyl transacylase): bkdB; 2-oxoisovalerate dehydrogenase E1 component: AXYL_01406, AXYL_05932.
  L-Alanine <=> Pyruvate. L-Alanine + Glyoxylate <=> Pyruvate + Glycine (R00369, EC 2.6.1.44, 2.6.1.-). Catalysed by alanine-glyoxylate transaminase / serine-glyoxylate transaminase / serine-pyruvate transaminase: AXYL_03575; 2-aminoadipate transaminase: AXYL_06118, lysN.
  2-(2'-Methylthio)ethylmalic acid <=> 3-(2'-Methylthio)ethylmalic acid (R08620, EC 4.2.1.170). Catalysed by 3-isopropylmalate/(R)-2-methylmalate dehydratase large subunit: leuC1, leuC2, leuC3.
  Links 2-Oxo-5-methylthiopentanoic acid and Homomethionine. 2-Oxo-5-methylthiopentanoic acid + L-Amino acid <=> Homomethionine + 2-Oxo acid (R08622, EC 2.6.1.-). Catalysed by branched-chain amino acid aminotransferase: ilvE, AXYL_01507.
  2-(3'-Methylthio)propylmalic acid <=> 3-(3'-Methylthio)propylmalic acid (R08624, EC 4.2.1.170). Catalysed by 3-isopropylmalate/(R)-2-methylmalate dehydratase large subunit: leuC1, leuC2, leuC3.
  Links 2-Oxo-6-methylthiohexanoic acid and Dihomomethionine. 2-Oxo-6-methylthiohexanoic acid + L-Amino acid <=> Dihomomethionine + 2-Oxo acid (R08626, EC 2.6.1.-). Catalysed by branched-chain amino acid aminotransferase: ilvE, AXYL_01507.
  2-(4'-Methylthio)butylmalic acid <=> 3-(4'-Methylthio)butylmalic acid (R08628, EC 4.2.1.170). Catalysed by 3-isopropylmalate/(R)-2-methylmalate dehydratase large subunit: leuC1, leuC2, leuC3.
  2-(5'-Methylthio)pentylmalic acid <=> 3-(5'-Methylthio)pentylmalic acid (R08634, EC 4.2.1.170). Catalysed by 3-isopropylmalate/(R)-2-methylmalate dehydratase large subunit: leuC1, leuC2, leuC3.
  2-(6'-Methylthio)hexylmalic acid <=> 3-(6'-Methylthio)hexylmalic acid (R08641, EC 4.2.1.170). Catalysed by 3-isopropylmalate/(R)-2-methylmalate dehydratase large subunit: leuC1, leuC2, leuC3.
  2-(7'-Methylthio)heptylmalic acid <=> 3-(7'-Methylthio)heptylmalic acid (R08645, EC 4.2.1.170). Catalysed by 3-isopropylmalate/(R)-2-methylmalate dehydratase large subunit: leuC1, leuC2, leuC3.

Name of this pathway: 2-Oxocarboxylic acid metabolism - Achromobacter xylosoxidans A8
KEGG pathway axy01210
Class: Pathway map

[Modules complete in this genome]
  Valine/isoleucine biosynthesis, pyruvate => valine / 2-oxobutanoate => isoleucine (M00019)
  Ornithine biosynthesis, glutamate => ornithine (M00028)
  Ectoine biosynthesis, aspartate => ectoine (M00033)
  Citrate cycle, first carbon oxidation, oxaloacetate => 2-oxoglutarate (M00010)
  Citrate cycle, second carbon oxidation, 2-oxoglutarate => oxaloacetate (M00011)
  Leucine biosynthesis, 2-oxoisovalerate => 2-oxoisocaproate (M00432)
  Pyruvate oxidation, pyruvate => acetyl-CoA (M00307)
